A KEGG organism pathway
Organism: Micromonospora profundi (Prokaryotes > Bacteria > Actinomycetota > Micromonospora)
Derived from the reference map by orthology, which does not show that the pathway is active here.
Only part of this genome's gene assignments is listed here.

## Reaction sequence 1
(1) beta-D-Glucose 6-phosphate => D-Glucono-1,5-lactone 6-phosphate. beta-D-Glucose 6-phosphate + NADP+ <=> D-Glucono-1,5-lactone 6-phosphate + NADPH + H+ (R02736, EC 1.1.1.363, 1.1.1.49). Catalysed by glucose-6-phosphate 1-dehydrogenase: zwf (Q3V37_16620). Alternatively: beta-D-Glucose 6-phosphate + NAD+ <=> D-Glucono-1,5-lactone 6-phosphate + NADH + H+ (R10907, EC 1.1.1.363). Catalysed by glucose-6-phosphate 1-dehydrogenase: zwf.
(2) D-Glucono-1,5-lactone 6-phosphate => 6-Phospho-D-gluconate. D-Glucono-1,5-lactone 6-phosphate + H2O <=> 6-Phospho-D-gluconate (R02035, EC 3.1.1.31). Catalysed by 6-phosphogluconolactonase: pgl (Q3V37_16610); 6-phosphogluconolactonase: Q3V37_12620.
(3) 6-Phospho-D-gluconate => D-Ribulose 5-phosphate. 6-Phospho-D-gluconate + NADP+ <=> D-Ribulose 5-phosphate + CO2 + NADPH + H+ (R01528, EC 1.1.1.44). Catalysed by 6-phosphogluconate dehydrogenase: gnd (Q3V37_06960), gndA (Q3V37_13715). Alternatively: 6-Phospho-D-gluconate + NAD+ <=> D-Ribulose 5-phosphate + CO2 + NADH + H+ (R10221, EC 1.1.1.343). Catalysed by 6-phosphogluconate dehydrogenase: gnd, gndA.
(4) D-Ribulose 5-phosphate <=> D-Xylulose 5-phosphate (R01529, EC 5.1.3.1). Catalysed by ribulose-phosphate 3-epimerase: rpe (Q3V37_26540).
(5) From the product of step 3: D-Ribulose 5-phosphate <=> D-Ribose 5-phosphate. D-Ribose 5-phosphate <=> D-Ribulose 5-phosphate (R01056, EC 5.3.1.6). Catalysed by ribose 5-phosphate isomerase B: Q3V37_13215.
(6) D-Ribose 5-phosphate + D-Xylulose 5-phosphate <=> Sedoheptulose 7-phosphate + D-Glyceraldehyde 3-phosphate. Sedoheptulose 7-phosphate + D-Glyceraldehyde 3-phosphate <=> D-Ribose 5-phosphate + D-Xylulose 5-phosphate (R01641, EC 2.2.1.1). Catalysed by transketolase: Q3V37_07650, tkt (Q3V37_16635), Q3V37_27635, Q3V37_27640.
(7) Sedoheptulose 7-phosphate + D-Glyceraldehyde 3-phosphate <=> D-Erythrose 4-phosphate + D-Fructose 6-phosphate (R08575, EC 2.2.1.2). Catalysed by transaldolase: tal (Q3V37_16630).
(8) D-Erythrose 4-phosphate + D-Xylulose 5-phosphate <=> D-Fructose 6-phosphate + D-Glyceraldehyde 3-phosphate. D-Fructose 6-phosphate + D-Glyceraldehyde 3-phosphate <=> D-Erythrose 4-phosphate + D-Xylulose 5-phosphate (R01067, EC 2.2.1.1). Catalysed by transketolase: Q3V37_07650, tkt, Q3V37_27635, Q3V37_27640.
(9) D-Fructose 6-phosphate <=> alpha-D-Glucose 6-phosphate. alpha-D-Glucose 6-phosphate <=> D-Fructose 6-phosphate (R13199, EC 5.3.1.9). Catalysed by glucose-6-phosphate isomerase: Q3V37_16625; glucose/mannose-6-phosphate isomerase: Q3V37_02080.
(10) alpha-D-Glucose 6-phosphate <=> beta-D-Glucose 6-phosphate (R02739, EC 5.3.1.9). Catalysed by glucose-6-phosphate isomerase: Q3V37_16625; glucose/mannose-6-phosphate isomerase: Q3V37_02080.

## Reaction sequence 2
(1) alpha-D-Glucose => alpha-D-Glucose 6-phosphate. ATP + alpha-D-Glucose <=> ADP + alpha-D-Glucose 6-phosphate (R01786, EC 2.7.1.2). Catalysed by glucokinase: Q3V37_00375, Q3V37_09090, Q3V37_15620. Alternatively: Polyphosphate + alpha-D-Glucose <=> Polyphosphate + alpha-D-Glucose 6-phosphate (R02189, EC 2.7.1.63). Catalysed by polyphosphate glucokinase: Q3V37_09895.
(2) alpha-D-Glucose 6-phosphate <=> D-Fructose 6-phosphate. Reaction R13199 (Q3V37_16625, Q3V37_02080), as in step 9 of reaction sequence 1.
(3) D-Fructose 6-phosphate => D-Fructose 1,6-bisphosphate. ATP + D-Fructose 6-phosphate <=> ADP + D-Fructose 1,6-bisphosphate (R00756, EC 2.7.1.11). Catalysed by ATP-dependent phosphofructokinase / diphosphate-dependent phosphofructokinase: Q3V37_15680.
(4) D-Fructose 1,6-bisphosphate <=> Glycerone phosphate + D-Glyceraldehyde 3-phosphate (R01068, EC 4.1.2.13). Catalysed by fructose-bisphosphate aldolase, class II: fbaA (Q3V37_06220).
(5) Glycerone phosphate <=> D-Glyceraldehyde 3-phosphate. D-Glyceraldehyde 3-phosphate <=> Glycerone phosphate (R01015, EC 5.3.1.1). Catalysed by triosephosphate isomerase (TIM): tpiA (Q3V37_16595).
(6) D-Glyceraldehyde 3-phosphate <=> 3-Phospho-D-glyceroyl phosphate. D-Glyceraldehyde 3-phosphate + Orthophosphate + NAD+ <=> 3-Phospho-D-glyceroyl phosphate + NADH + H+ (R01061, EC 1.2.1.12). Catalysed by glyceraldehyde 3-phosphate dehydrogenase (phosphorylating): gap (Q3V37_16585).
(7) 3-Phospho-D-glyceroyl phosphate <=> 3-Phospho-D-glycerate. ATP + 3-Phospho-D-glycerate <=> ADP + 3-Phospho-D-glyceroyl phosphate (R01512, EC 2.7.2.3). Catalysed by phosphoglycerate kinase: Q3V37_16590.
(8) 3-Phospho-D-glycerate <=> 2-Phospho-D-glycerate. 2-Phospho-D-glycerate <=> 3-Phospho-D-glycerate (R01518, EC 5.4.2.11). Catalysed by 2,3-bisphosphoglycerate-dependent phosphoglycerate mutase: Q3V37_09635.
(9) 2-Phospho-D-glycerate <=> Phosphoenolpyruvate. 2-Phospho-D-glycerate <=> Phosphoenolpyruvate + H2O (R00658, EC 4.2.1.11). Catalysed by enolase 1/2/3: eno (Q3V37_02565).
(10) Phosphoenolpyruvate => Pyruvate. ATP + Pyruvate <=> ADP + Phosphoenolpyruvate (R00200, EC 2.7.1.40). Catalysed by pyruvate kinase: pyk (Q3V37_16290).

## Reaction sequence 3
(1) Acetyl-CoA + Oxaloacetate <=> Citrate. Citrate + CoA <=> Acetyl-CoA + H2O + Oxaloacetate (R00351, EC 2.3.3.1). Catalysed by citrate synthase: Q3V37_04610, Q3V37_20540.
(2) Citrate => Isocitrate. Citrate <=> cis-Aconitate + H2O (R01325, EC 4.2.1.3). Catalysed by aconitate hydratase: Q3V37_16840. Then: Isocitrate <=> cis-Aconitate + H2O (R01900, EC 4.2.1.3). Catalysed by aconitate hydratase: Q3V37_16840. Alternatively: Citrate <=> Isocitrate (R01324, EC 4.2.1.3). Catalysed by aconitate hydratase: Q3V37_16840.
(3) Isocitrate => 2-Oxoglutarate. Isocitrate + NADP+ <=> Oxalosuccinate + NADPH + H+ (R01899, EC 1.1.1.42). Catalysed by isocitrate dehydrogenase: Q3V37_11065. Then: Oxalosuccinate <=> 2-Oxoglutarate + CO2 (R00268, EC 1.1.1.42). Catalysed by isocitrate dehydrogenase: Q3V37_11065. Alternatively: Isocitrate + NADP+ <=> 2-Oxoglutarate + CO2 + NADPH + H+ (R00267, EC 1.1.1.42). Catalysed by isocitrate dehydrogenase: Q3V37_11065.
(4) 2-Oxoglutarate + Enzyme N6-(lipoyl)lysine => [Dihydrolipoyllysine-residue succinyltransferase] S-succinyldihydrolipoyllysine. 2-Oxoglutarate + Thiamin diphosphate <=> 3-Carboxy-1-hydroxypropyl-ThPP + CO2 (R00621, EC 1.2.4.2). Catalysed by multifunctional 2-oxoglutarate metabolism enzyme: Q3V37_11820. Then: 3-Carboxy-1-hydroxypropyl-ThPP + Enzyme N6-(lipoyl)lysine <=> [Dihydrolipoyllysine-residue succinyltransferase] S-succinyldihydrolipoyllysine + Thiamin diphosphate (R03316, EC 1.2.4.2). Catalysed by multifunctional 2-oxoglutarate metabolism enzyme: Q3V37_11820. Alternatively: 2-Oxoglutarate + Enzyme N6-(lipoyl)lysine <=> [Dihydrolipoyllysine-residue succinyltransferase] S-succinyldihydrolipoyllysine + CO2 (R01700, EC 1.2.4.2). Catalysed by multifunctional 2-oxoglutarate metabolism enzyme: Q3V37_11820.
(5) [Dihydrolipoyllysine-residue succinyltransferase] S-succinyldihydrolipoyllysine => Succinyl-CoA + Enzyme N6-(dihydrolipoyl)lysine. Succinyl-CoA + Enzyme N6-(dihydrolipoyl)lysine <=> CoA + [Dihydrolipoyllysine-residue succinyltransferase] S-succinyldihydrolipoyllysine (R02570, EC 2.3.1.61). Catalysed by multifunctional 2-oxoglutarate metabolism enzyme: Q3V37_11820.
(6) Enzyme N6-(dihydrolipoyl)lysine => Enzyme N6-(lipoyl)lysine. Enzyme N6-(dihydrolipoyl)lysine + NAD+ <=> Enzyme N6-(lipoyl)lysine + NADH + H+ (R07618, EC 1.8.1.4). Catalysed by dihydrolipoyl dehydrogenase: lpdA (Q3V37_15360).
Alternative to steps 4-5: 2-Oxoglutarate <=> Succinyl-CoA. 2 Reduced ferredoxin + Succinyl-CoA + CO2 + 2 H+ <=> 2 Oxidized ferredoxin + 2-Oxoglutarate + CoA (R01197, EC 1.2.7.11, 1.2.7.3). Catalysed by 2-oxoglutarate/2-oxoacid ferredoxin oxidoreductase subunit alpha: Q3V37_03625; 2-oxoglutarate/2-oxoacid ferredoxin oxidoreductase subunit beta: Q3V37_03630.
(7) Succinyl-CoA <=> Succinate. ATP + Succinate + CoA <=> ADP + Orthophosphate + Succinyl-CoA (R00405, EC 6.2.1.5). Catalysed by succinyl-CoA synthetase alpha subunit: sucD (Q3V37_10990); succinyl-CoA synthetase beta subunit: sucC (Q3V37_10985).
(8) Succinate <=> Fumarate. Quinone + Succinate <=> Hydroquinone + Fumarate (R02164, EC 1.3.5.1). Catalysed by succinate dehydrogenase flavoprotein subunit: Q3V37_11220, Q3V37_27725; succinate dehydrogenase iron-sulfur subunit: Q3V37_11215, Q3V37_27730; succinate dehydrogenase cytochrome b subunit: Q3V37_27720.
(9) Fumarate <=> (S)-Malate. (S)-Malate <=> Fumarate + H2O (R01082, EC 4.2.1.2). Catalysed by fumarate hydratase, class I: Q3V37_08895; fumarate hydratase, class II: Q3V37_08910.
(10) (S)-Malate <=> Oxaloacetate. (S)-Malate + NAD+ <=> Oxaloacetate + NADH + H+ (R00342, EC 1.1.1.37). Catalysed by malate dehydrogenase: Q3V37_11055.

## Reaction sequence 4
(1) Glycine + Lipoylprotein <=> [Protein]-S8-aminomethyldihydrolipoyllysine + CO2 (R03425, EC 1.4.4.2). Catalysed by glycine cleavage system P protein (glycine dehydrogenase): gcvP (Q3V37_22150).
(2) [Protein]-S8-aminomethyldihydrolipoyllysine + Tetrahydrofolate <=> Dihydrolipoylprotein + 5,10-Methylenetetrahydrofolate + Ammonia (R04125, EC 2.1.2.10). Catalysed by glycine cleavage system T protein (aminomethyltransferase): gcvT (Q3V37_15375).
(3) Dihydrolipoylprotein => Lipoylprotein. Dihydrolipoylprotein + NAD+ <=> Lipoylprotein + NADH + H+ (R03815, EC 1.8.1.4). Catalysed by dihydrolipoyl dehydrogenase: lpdA.
(4) From the substrate of step 2: Glycine + Tetrahydrofolate => Ammonia + 5,10-Methylenetetrahydrofolate. Glycine + Tetrahydrofolate + NAD+ <=> 5,10-Methylenetetrahydrofolate + Ammonia + CO2 + NADH + H+ (R01221, EC 1.4.1.27). Catalysed by glycine cleavage system P protein (glycine dehydrogenase): gcvP; dihydrolipoyl dehydrogenase: lpdA; glycine cleavage system T protein (aminomethyltransferase): gcvT; glycine cleavage system H protein: gcvH (Q3V37_22200).

## Reaction sequence 5 (genes listed for only part of it)
(1) CO2 + D-Ribulose 1,5-bisphosphate => 3-Phospho-D-glycerate. Reaction R00024.
(2) 3-Phospho-D-glycerate <=> 3-Phospho-D-glyceroyl phosphate. Reaction R01512 (Q3V37_16590), as in step 7 of reaction sequence 2.
(3) 3-Phospho-D-glyceroyl phosphate <=> D-Glyceraldehyde 3-phosphate. Reaction R01061 (gap), as in step 6 of reaction sequence 2.
(4) D-Glyceraldehyde 3-phosphate <=> Glycerone phosphate. Reaction R01015 (tpiA), as in step 5 of reaction sequence 2.
(5) D-Glyceraldehyde 3-phosphate + Glycerone phosphate <=> D-Fructose 1,6-bisphosphate. Reaction R01068 (fbaA), as in step 4 of reaction sequence 2.
(6) D-Fructose 1,6-bisphosphate => D-Fructose 6-phosphate. D-Fructose 1,6-bisphosphate + H2O <=> D-Fructose 6-phosphate + Orthophosphate (R00762, EC 3.1.3.11). Catalysed by fructose-1,6-bisphosphatase II: glpX (Q3V37_02665).
(7) D-Fructose 6-phosphate + D-Glyceraldehyde 3-phosphate <=> D-Erythrose 4-phosphate + D-Xylulose 5-phosphate. Reaction R01067 (Q3V37_07650, tkt, Q3V37_27635, Q3V37_27640), as in step 8 of reaction sequence 1.
(8) D-Erythrose 4-phosphate + Glycerone phosphate => Sedoheptulose 1,7-bisphosphate. Sedoheptulose 1,7-bisphosphate <=> Glycerone phosphate + D-Erythrose 4-phosphate (R01829, EC 4.1.2.13). Catalysed by fructose-bisphosphate aldolase, class II: fbaA.
(9) From the product of step 7: D-Erythrose 4-phosphate + D-Fructose 6-phosphate <=> Sedoheptulose 7-phosphate + D-Glyceraldehyde 3-phosphate. Reaction R08575 (tal), as in step 7 of reaction sequence 1.
(10) From the product of step 8: Sedoheptulose 1,7-bisphosphate => Sedoheptulose 7-phosphate. Reaction R01845.
(11) Sedoheptulose 7-phosphate + D-Glyceraldehyde 3-phosphate <=> D-Ribose 5-phosphate + D-Xylulose 5-phosphate. Reaction R01641 (Q3V37_07650, tkt, Q3V37_27635, Q3V37_27640), as in step 6 of reaction sequence 1.
(12) D-Ribose 5-phosphate <=> D-Ribulose 5-phosphate. Reaction R01056 (Q3V37_13215), as in step 5 of reaction sequence 1.
(13) From the product of step 11: D-Xylulose 5-phosphate <=> D-Ribulose 5-phosphate. Reaction R01529 (rpe), as in step 4 of reaction sequence 1.
(14) D-Ribulose 5-phosphate => D-Ribulose 1,5-bisphosphate. Reaction R01523.

## Reaction sequence 6 (genes listed for only part of it)
(1) Acetyl-CoA <=> Pyruvate. 2 Reduced ferredoxin + Acetyl-CoA + CO2 + 2 H+ <=> 2 Oxidized ferredoxin + Pyruvate + CoA (R01196, EC 1.2.7.11). Catalysed by 2-oxoglutarate/2-oxoacid ferredoxin oxidoreductase subunit alpha: Q3V37_03625; 2-oxoglutarate/2-oxoacid ferredoxin oxidoreductase subunit beta: Q3V37_03630.
(2) Pyruvate => Phosphoenolpyruvate. ATP + Pyruvate + Orthophosphate <=> AMP + Phosphoenolpyruvate + Diphosphate (R00206, EC 2.7.9.1). Catalysed by pyruvate, orthophosphate dikinase: ppdK (Q3V37_13835).
(3) Phosphoenolpyruvate => Oxaloacetate. Orthophosphate + Oxaloacetate <=> H2O + Phosphoenolpyruvate + CO2 (R00345, EC 4.1.1.31). Catalysed by phosphoenolpyruvate carboxylase: ppc (Q3V37_02620).
(4) Oxaloacetate <=> (S)-Malate. Reaction R00342 (Q3V37_11055), as in step 10 of reaction sequence 3.
(5) (S)-Malate <=> Fumarate. Reaction R01082 (Q3V37_08895, Q3V37_08910), as in step 9 of reaction sequence 3.
(6) Fumarate <=> Succinate. Reaction R02164 (Q3V37_11220, Q3V37_27725, Q3V37_11215, Q3V37_27730, Q3V37_27720), as in step 8 of reaction sequence 3.
(7) Succinate <=> Succinyl-CoA. Reaction R00405 (sucD, sucC), as in step 7 of reaction sequence 3.
(8) Succinyl-CoA <=> 2-Oxoglutarate. Reaction R01197 (Q3V37_03625, Q3V37_03630), as in the alternative to steps 4-5 of reaction sequence 3.
(9) 2-Oxoglutarate <=> Isocitrate. Reaction R00267 (Q3V37_11065), as in step 3 of reaction sequence 3.
(10) Isocitrate => cis-Aconitate. Reaction R01900 (Q3V37_16840), as in step 2 of reaction sequence 3.
(11) cis-Aconitate => Citrate. Reaction R01325 (Q3V37_16840), as in step 2 of reaction sequence 3.
(12) Citrate => (3S)-Citryl-CoA. Reaction R01322.
(13) (3S)-Citryl-CoA => Oxaloacetate + Acetyl-CoA. Reaction R00354.

## Reaction sequence 7 (genes listed for only part of it)
(1) D-Gluconic acid => 2-Dehydro-3-deoxy-D-gluconate. Reaction R01538.
(2) 2-Dehydro-3-deoxy-D-gluconate => 2-Dehydro-3-deoxy-6-phospho-D-gluconate. ATP + 2-Dehydro-3-deoxy-D-gluconate <=> ADP + 2-Dehydro-3-deoxy-6-phospho-D-gluconate (R01541, EC 2.7.1.45). Catalysed by 2-dehydro-3-deoxygluconokinase: Q3V37_04185, Q3V37_23470.
(3) 2-Dehydro-3-deoxy-6-phospho-D-gluconate <=> D-Glyceraldehyde 3-phosphate + Pyruvate (R05605, EC 4.1.2.14). Catalysed by 2-dehydro-3-deoxyphosphogluconate aldolase / (4S)-4-hydroxy-2-oxoglutarate aldolase: Q3V37_04180, Q3V37_23460.
(4) D-Glyceraldehyde 3-phosphate <=> 3-Phospho-D-glyceroyl phosphate. Reaction R01061 (gap), as in step 6 of reaction sequence 2.
(5) 3-Phospho-D-glyceroyl phosphate <=> 3-Phospho-D-glycerate. Reaction R01512 (Q3V37_16590), as in step 7 of reaction sequence 2.

## Reaction sequence 8
(1) Propanoyl-CoA => (S)-Methylmalonyl-CoA. ATP + Propanoyl-CoA + HCO3- <=> ADP + Orthophosphate + (S)-Methylmalonyl-CoA (R01859, EC 6.4.1.3). Catalysed by acetyl-CoA/propionyl-CoA/long-chain acyl-CoA carboxylase, biotin carboxylase, biotin carboxyl carrier protein: Q3V37_02860; propionyl-CoA/long-chain acyl-CoA carboxylase carboxyl transferase subunit: Q3V37_02780.
(2) (S)-Methylmalonyl-CoA => (R)-Methylmalonyl-CoA. (R)-Methylmalonyl-CoA <=> (S)-Methylmalonyl-CoA (R02765, EC 5.1.99.1). Catalysed by methylmalonyl-CoA/ethylmalonyl-CoA epimerase: mce (Q3V37_12420).
(3) (R)-Methylmalonyl-CoA <=> Succinyl-CoA (R00833, EC 5.4.99.2). Catalysed by methylmalonyl-CoA mutase: scpA (Q3V37_25245), Q3V37_25250; methylmalonyl-CoA mutase, N-terminal domain: Q3V37_02945.

## Reaction sequence 9 (genes listed for only part of it)
(1) 3-Phospho-D-glycerate => 3-Phosphonooxypyruvate. 3-Phospho-D-glycerate + NAD+ <=> 3-Phosphonooxypyruvate + NADH + H+ (R01513, EC 1.1.1.95). Catalysed by D-3-phosphoglycerate dehydrogenase / 2-oxoglutarate reductase: serA (Q3V37_00565).
(2) 3-Phosphonooxypyruvate => O-Phospho-L-serine. O-Phospho-L-serine + 2-Oxoglutarate <=> 3-Phosphonooxypyruvate + L-Glutamate (R04173, EC 2.6.1.52). Catalysed by phosphoserine aminotransferase: serC (Q3V37_04615).
(3) O-Phospho-L-serine => L-Serine. Reaction R00582.

## Further reactions
Acetyl-CoA => Malonyl-CoA. ATP + Acetyl-CoA + HCO3- <=> ADP + Orthophosphate + Malonyl-CoA (R00742, EC 6.4.1.2). Catalysed by acetyl-CoA carboxylase, biotin carboxylase subunit: Q3V37_06760, Q3V37_22765; acetyl-CoA carboxylase biotin carboxyl carrier protein: Q3V37_11665, Q3V37_22770; acetyl-CoA/propionyl-CoA/long-chain acyl-CoA carboxylase, biotin carboxylase, biotin carboxyl carrier protein: Q3V37_02860.
3-Hydroxypropionyl-CoA => Propenoyl-CoA. 3-Hydroxypropionyl-CoA <=> Propenoyl-CoA + H2O (R03045, EC 4.2.1.17). Catalysed by 3-hydroxyacyl-CoA dehydrogenase / enoyl-CoA hydratase / 3-hydroxybutyryl-CoA epimerase: Q3V37_04280, Q3V37_19200.
Crotonoyl-CoA <=> (S)-3-Hydroxybutanoyl-CoA. (S)-3-Hydroxybutanoyl-CoA <=> Crotonoyl-CoA + H2O (R03026, EC 4.2.1.17). Catalysed by 3-hydroxyacyl-CoA dehydrogenase / enoyl-CoA hydratase / 3-hydroxybutyryl-CoA epimerase: Q3V37_04280, Q3V37_19200.
(S)-3-Hydroxybutanoyl-CoA <=> Acetoacetyl-CoA. (S)-3-Hydroxybutanoyl-CoA + NAD+ <=> Acetoacetyl-CoA + NADH + H+ (R01975, EC 1.1.1.35). Catalysed by 3-hydroxyacyl-CoA dehydrogenase / enoyl-CoA hydratase / 3-hydroxybutyryl-CoA epimerase: Q3V37_04280, Q3V37_19200.
Acetoacetyl-CoA <=> Acetyl-CoA. 2 Acetyl-CoA <=> CoA + Acetoacetyl-CoA (R00238, EC 2.3.1.9). Catalysed by acetyl-CoA C-acetyltransferase: Q3V37_02460, Q3V37_04275, Q3V37_12425, Q3V37_18240, Q3V37_19095, Q3V37_19205, Q3V37_28855.
(2S)-Ethylmalonyl-CoA <=> (2R)-Ethylmalonyl-CoA (R09979, EC 5.1.99.1). Catalysed by methylmalonyl-CoA/ethylmalonyl-CoA epimerase: mce.
(2R)-Ethylmalonyl-CoA <=> (2S)-Methylsuccinyl-CoA (R09292, EC 5.4.99.63). Catalysed by ethylmalonyl-CoA mutase: Q3V37_12330.
Hydrogen peroxide => Oxygen. 2 Hydrogen peroxide <=> Oxygen + 2 H2O (R00009, EC 1.11.1.6). Catalysed by catalase: Q3V37_24085.
Glycine => L-Serine. 5,10-Methylenetetrahydrofolate + Glycine + H2O <=> Tetrahydrofolate + L-Serine (R00945, EC 2.1.2.1). Catalysed by glycine hydroxymethyltransferase: glyA (Q3V37_12240), Q3V37_22730.
(S)-Malate <=> Pyruvate. (S)-Malate + NAD+ <=> Pyruvate + CO2 + NADH + H+ (R00214, EC 1.1.1.38). Catalysed by malate dehydrogenase (oxaloacetate-decarboxylating): Q3V37_11760, Q3V37_30430.
5,10-Methylenetetrahydromethanopterin => 5-Methyl-5,6,7,8-tetrahydromethanopterin. 5,10-Methylenetetrahydromethanopterin + Reduced coenzyme F420 <=> 5-Methyl-5,6,7,8-tetrahydromethanopterin + Coenzyme F420 (R04464, EC 1.5.98.2). Catalysed by 5,10-methylenetetrahydromethanopterin reductase: Q3V37_28925.
Acetyl phosphate <=> Acetyl-CoA. Acetyl-CoA + Orthophosphate <=> CoA + Acetyl phosphate (R00230, EC 2.3.1.8). Catalysed by phosphate acetyltransferase: pta (Q3V37_11800).
Acetate => Acetyl-CoA. ATP + Acetate + CoA <=> AMP + Diphosphate + Acetyl-CoA (R00235, EC 6.2.1.1). Catalysed by acetyl-CoA synthetase: acs (Q3V37_05065).
10-Formyltetrahydrofolate => 5,10-Methenyltetrahydrofolate. 5,10-Methenyltetrahydrofolate + H2O <=> 10-Formyltetrahydrofolate + H+ (R01655, EC 3.5.4.9). Catalysed by methylenetetrahydrofolate dehydrogenase (NADP+) / methenyltetrahydrofolate cyclohydrolase: Q3V37_11050.
5,10-Methenyltetrahydrofolate => 5,10-Methylenetetrahydrofolate. 5,10-Methylenetetrahydrofolate + NADP+ <=> 5,10-Methenyltetrahydrofolate + NADPH (R01220, EC 1.5.1.5). Catalysed by methylenetetrahydrofolate dehydrogenase (NADP+) / methenyltetrahydrofolate cyclohydrolase: Q3V37_11050.
5,10-Methylenetetrahydrofolate => 5-Methyltetrahydrofolate. 5-Methyltetrahydrofolate + NAD+ <=> 5,10-Methylenetetrahydrofolate + NADH + H+ (R07168, EC 1.5.1.54). Catalysed by methylenetetrahydrofolate reductase (NADH): metF (Q3V37_15765).
Propanoyl-CoA => Propenoyl-CoA. Propanoyl-CoA + Oxygen <=> Propenoyl-CoA + Hydrogen peroxide (R12356, EC 1.3.3.6). Catalysed by acyl-CoA oxidase: Q3V37_19050.
3-Oxopropanoate => Acetyl-CoA. 3-Oxopropanoate + CoA + NAD+ <=> Acetyl-CoA + CO2 + NADH + H+ (R00705, EC 1.2.1.18, 1.2.1.27). Catalysed by malonate-semialdehyde dehydrogenase (acetylating) / methylmalonate-semialdehyde dehydrogenase: Q3V37_12530.
3-Oxopropanoate => Acetyl-CoA. 3-Oxopropanoate + CoA + NADP+ <=> Acetyl-CoA + CO2 + NADPH + H+ (R00706, EC 1.2.1.18). Catalysed by malonate-semialdehyde dehydrogenase (acetylating) / methylmalonate-semialdehyde dehydrogenase: Q3V37_12530.
O-Acetyl-L-serine + Hydrogen sulfide => L-Cysteine. O-Acetyl-L-serine + Hydrogen sulfide <=> L-Cysteine + Acetate (R00897, EC 2.5.1.47). Catalysed by cysteine synthase: Q3V37_05435.
D-Ribose 5-phosphate <=> 5-Phospho-alpha-D-ribose 1-diphosphate. ATP + D-Ribose 5-phosphate <=> AMP + 5-Phospho-alpha-D-ribose 1-diphosphate (R01049, EC 2.7.6.1). Catalysed by ribose-phosphate pyrophosphokinase: Q3V37_03210, Q3V37_11575.
(Z)-But-2-ene-1,2,3-tricarboxylate <=> (2S,3R)-3-Hydroxybutane-1,2,3-tricarboxylate. (2S,3R)-3-Hydroxybutane-1,2,3-tricarboxylate <=> (Z)-But-2-ene-1,2,3-tricarboxylate + H2O (R04425, EC 4.2.1.99). Catalysed by aconitate hydratase A / 2-methylisocitrate dehydratase: Q3V37_16840.
Pyruvate => Acetyl-CoA. Pyruvate + CoA + NAD+ <=> Acetyl-CoA + CO2 + NADH + H+ (R00209, EC 1.2.1.104). Catalysed by pyruvate dehydrogenase E1 component: Q3V37_00650, aceE (Q3V37_14530); dihydrolipoyl dehydrogenase: lpdA; pyruvate dehydrogenase E2 component (dihydrolipoyllysine-residue acetyltransferase): sucB (Q3V37_15355).
Butanoyl-CoA => Crotonoyl-CoA. Butanoyl-CoA + FAD <=> FADH2 + Crotonoyl-CoA (R01175, EC 1.3.3.6). Catalysed by acyl-CoA oxidase: Q3V37_19050.
Crotonoyl-CoA => Butanoyl-CoA. Butanoyl-CoA + NADP+ <=> Crotonoyl-CoA + NADPH + H+ (R09738, EC 1.3.1.86). Catalysed by crotonyl-CoA reductase: ccrA (Q3V37_12415).
(S)-3-Hydroxybutanoyl-CoA <=> Acetoacetyl-CoA. (S)-3-Hydroxybutanoyl-CoA + NADP+ <=> Acetoacetyl-CoA + NADPH + H+ (R01976, EC 1.1.1.157). Catalysed by 3-hydroxybutyryl-CoA dehydrogenase: Q3V37_05985, Q3V37_12315, Q3V37_12375, Q3V37_28860.
2-Oxoglutarate => Succinyl-CoA. 2-Oxoglutarate + CoA + NAD+ <=> Succinyl-CoA + CO2 + NADH + H+ (R08549, EC 1.2.1.105). Catalysed by dihydrolipoyl dehydrogenase: lpdA; multifunctional 2-oxoglutarate metabolism enzyme: Q3V37_11820.
alpha-D-Glucose 6-phosphate <=> beta-D-Fructose 6-phosphate (R02740, EC 5.3.1.9). Catalysed by glucose-6-phosphate isomerase: Q3V37_16625; glucose/mannose-6-phosphate isomerase: Q3V37_02080.
L-Serine => Ammonia + Pyruvate. L-Serine <=> Pyruvate + Ammonia (R00220, EC 4.3.1.17, 4.3.1.19). Catalysed by L-serine dehydratase: Q3V37_04565; threonine dehydratase: ilvA (Q3V37_02395), Q3V37_09930, Q3V37_15210.
Formate => CO2. Formate + NAD+ <=> H+ + CO2 + NADH (R00519, EC 1.17.1.9). Catalysed by formate dehydrogenase major subunit: fdh (Q3V37_22315), fdh (Q3V37_24200); formate dehydrogenase iron-sulfur subunit: Q3V37_22310, Q3V37_24195.
D-Gluconic acid => 6-Phospho-D-gluconate. ATP + D-Gluconic acid <=> ADP + 6-Phospho-D-gluconate (R01737, EC 2.7.1.12). Catalysed by gluconokinase: Q3V37_01790, Q3V37_17275.
Formaldehyde => Formate. Formaldehyde + NAD+ + H2O <=> Formate + NADH + H+ (R00604, EC 1.2.1.46). Catalysed by glutathione-independent formaldehyde dehydrogenase: Q3V37_28410.
Formaldehyde => Formate. S-(Hydroxymethyl)glutathione + NAD+ <=> S-Formylglutathione + NADH + H+ (R06983, EC 1.1.1.284). Catalysed by S-(hydroxymethyl)glutathione dehydrogenase / alcohol dehydrogenase: Q3V37_26950.
D-Glucono-1,5-lactone => D-Gluconic acid. D-Glucono-1,5-lactone + H2O <=> D-Gluconic acid (R01519, EC 3.1.1.17). Catalysed by gluconolactonase: Q3V37_29340.

## Other genes on the map
Q3V37_10150: glucose 1-dehydrogenase [K22969; EC 1.1.1.47]

The pathway described above: Carbon metabolism - Micromonospora profundi
KEGG pathway mprn01200
Class: Pathway map

Carbon metabolism is the most basic aspect of life. This map presents an overall view of central carbon metabolism, where the number of carbons is shown for each compound denoted by a circle, excluding a cofactor (CoA, CoM, THF, or THMPT) that is replaced by an asterisk. The map contains carbon utilization pathways of glycolysis (map00010), pentose phosphate pathway (map00030), and citrate cycle (map00020), and six known carbon fixation pathways (map00710 and map00720) as well as some pathways of methane metabolism (map00680). The six carbon fixation pathways are: (1) reductive pentose phosphate cycle (Calvin cycle) in plants and cyanobacteria that perform oxygenic photosynthesis, (2) reductive citrate cycle in photosynthetic green sulfur bacteria and some chemolithoautotrophs, (3) 3-hydroxypropionate bi-cycle in photosynthetic green nonsulfur bacteria, two variants of 4-hydroxybutyrate pathways in Crenarchaeota called (4) hydroxypropionate-hydroxybutyrate cycle and (5) dicarboxylate-hydroxybutyrate cycle, and (6) reductive acetyl-CoA pathway in methanogenic bacteria.

## Modules complete in this genome
Citrate cycle, first carbon oxidation, oxaloacetate => 2-oxoglutarate (M00010)
Citrate cycle, second carbon oxidation, 2-oxoglutarate => oxaloacetate (M00011)
Glycolysis, core module involving three-carbon compounds (M00002)
Pentose phosphate pathway (Pentose phosphate cycle) (M00004)
PRPP biosynthesis, ribose-5P => PRPP (M00005)
Pentose phosphate pathway, oxidative phase, glucose-6P => ribulose-5P (M00006)
Glycolysis (Embden-Meyerhof pathway), glucose => pyruvate (M00001)
Pentose phosphate pathway, non-oxidative phase, fructose-6P => ribose-5P (M00007)
Citrate cycle (TCA cycle, Krebs cycle) (M00009)
Glycine cleavage system (M00621)
CAM (Crassulacean acid metabolism), dark (M00168)
Pyruvate oxidation, pyruvate => acetyl-CoA (M00307)
